One subsystem of Phenylobacterium-zucineum (paromita98/RECONSTRUCTION-OF-GENOME-SCALE-METABOLIC-MODEL), a genome-scale metabolic model of Phenylobacterium zucineum: 36 reactions.

- H+ + L-Phenylalanine -> CO2 + Phenethylamine in the cytosol. L-phenylalanine carboxy-lyase (phenylethylamine-forming) (EC 4.1.1.28, 4.1.1.26, 4.1.1.27), no gene assigned. KEGG R00699; MetaNetX MNXR102650.
- H2O + O2 + Phenethylamine -> H2O2 + NH3 + alpha-Tolualdehyde in the cytosol. Phenethylamine:oxygen oxidoreductase (deaminating) (EC 1.4.3.4, 1.4.3.9), no gene assigned. KEGG R02613; MetaNetX MNXR102461.
- NAD + 2-phenylethanol <-> H+ + NADH + alpha-Tolualdehyde in the cytosol. Phenylethylalcohol:NAD+ oxidoreductase (EC 1.1.1.1), no gene assigned. KEGG R02611; MetaNetX MNXR95722.
- NAD + Ethanol <-> H+ + NADH + Acetaldehyde in the cytosol. Ethanol:NAD+ oxidoreductase (EC 1.1.1.1), no gene assigned. KEGG R00754; MetaNetX MNXR95725.
- NAD + Glycerol <-> H+ + NADH + D-Glyceraldehyde in the cytosol. Glycerol:NAD+ oxidoreductase (EC 1.1.1.1), no gene assigned. KEGG R01036; MetaNetX MNXR95709.
- NAD + Retinol <-> H+ + NADH + Retinal in the cytosol. Retinol:NAD+ oxidoreductase (EC 1.1.1.1), no gene assigned. KEGG R02124; MetaNetX MNXR103439.
- H2O + O2 + Tryptamine -> H2O2 + NH3 + Indoleacetaldehyde in the cytosol. Tryptamine:oxygen oxidoreductase(deaminating)(flavin-containing) (EC 1.4.3.4, 1.4.3.9), no gene assigned. KEGG R02173; MetaNetX MNXR104952.
- H+ + NADH + Propanal <-> NAD + Optal in the cytosol. Propane-1,3-diol:NAD+ 1-oxidoreductase (EC 1.1.1.1), no gene assigned. KEGG R02377; MetaNetX MNXR95727.
- H2O + O2 + Tyramine -> H2O2 + NH3 + 4-Hydroxyphenylacetaldehyde in the cytosol. Tyramine:oxygen oxidoreductase(deaminating)(flavin-containing) (EC 1.4.3.4, 1.4.3.9), no gene assigned. KEGG R02382; MetaNetX MNXR104996.
- NAD + Tyrosol <-> H+ + NADH + 4-Hydroxyphenylacetaldehyde in the cytosol. 4-Hydroxyphenylethanol:NAD+ oxidoreductase (EC 1.1.1.1), no gene assigned. KEGG R04304; MetaNetX MNXR108795.
- H2O + O2 + Aminoacetone -> H2O2 + NH3 + 2-Oxopropanal in the cytosol. Aminoacetone:oxygen oxidoreductase(deaminating)(flavin-containing) (EC 1.4.3.4, 1.4.3.9), no gene assigned. KEGG R02529; MetaNetX MNXR95149.
- H2O + O2 + Arterenol -> H2O2 + NH3 + 3,4-Dihydroxymandelaldehyde in the cytosol. 4-[(1R)-2-Amino-1-hydroxyethyl]-1,2-benzenediol:oxygen oxidoreductase(deaminating)(flavin-containing) (EC 1.4.3.4, 1.4.3.9), no gene assigned. KEGG R02532; MetaNetX MNXR94988.
- NAD + 3,4-Dihydroxyphenylethyleneglycol <-> H+ + NADH + 3,4-Dihydroxymandelaldehyde in the cytosol. 3,4-Dihydroxyphenylethyleneglycol:NAD+ oxidoreductase (EC 1.1.1.1), no gene assigned. KEGG R04880; MetaNetX MNXR94833.
- H2O + O2 + Serotonin -> H2O2 + NH3 + 5-Hydroxyindoleacetaldehyde in the cytosol. 5-Hydroxytryptamine:oxygen oxidoreductase(deaminating)(flavin-containing) (EC 1.4.3.4, 1.4.3.9), no gene assigned. KEGG R02908; MetaNetX MNXR95082.
- H2O + O2 + L-Adrenaline -> H2O2 + 3,4-Dihydroxymandelaldehyde + Methanamine in the cytosol. 4-[(1R)-1-Hydroxy-2-(methylamino)ethyl]-1,2-benzenediol:oxygen oxidoreductase(deaminating)(flavin-containing) (EC 1.4.3.4, 1.4.3.9), no gene assigned. KEGG R02919; MetaNetX MNXR107825.
- H2O + O2 + N-Acetylputrescine -> H2O2 + NH3 + N4-Acetylaminobutanal in the cytosol. N-Acetylputrescine:oxygen oxidoreductase(deaminating)(flavin-containing) (EC 1.4.3.4, 1.4.3.9), no gene assigned. KEGG R04025; MetaNetX MNXR95900.
- H2O + O2 + Dopamine -> H2O2 + NH3 + Protocatechuatealdehyde in the cytosol. 4-(2-Aminoethyl)-1,2-benzenediol:oxygen oxidoreductase(deaminating)(flavin-containing) (EC 1.4.3.4, 1.4.3.9), no gene assigned. KEGG R04300; MetaNetX MNXR94989.
- H2O + O2 + 3-Methylhistamine -> H2O2 + NH3 + Methylimidazoleacetaldehyde in the cytosol. N-Methylhistamine:oxygen oxidoreductase (deaminating) (copper-containing) (EC 1.4.3.4, 1.4.3.9), no gene assigned. KEGG R04674; MetaNetX MNXR109037.
- NAD + 5beta-Cholestane-3alpha,7alpha,26-triol <-> H+ + NADH + 3alpha,7alpha-Dihydroxy-5beta-cholestan-26-al in the cytosol. rxn03282 (EC 1.1.1.1), no gene assigned. KEGG R04805; MetaNetX MNXR109129.
- H2O + O2 + 3-Methoxytyramine -> H2O2 + NH3 + 3-Methoxy-4-hydroxyphenylacetaldehyde in the cytosol. 3-Methoxytyramine:oxygen oxidoreductase (deaminating) (copper-containing) (EC 1.4.3.4, 1.4.3.9), no gene assigned. KEGG R04890; MetaNetX MNXR94931.
- H2O + O2 + L-Normetanephrine -> H2O2 + NH3 + 3-Methoxy-4-hydroxyphenylglycolaldehyde in the cytosol. L-Normetanephrine:oxygen oxidoreductase (deaminating) (copper-containing) (EC 1.4.3.4, 1.4.3.9), no gene assigned. KEGG R04893; MetaNetX MNXR109198.
- H2O + O2 + L-Metanephrine -> H2O2 + Methanamine + 3-Methoxy-4-hydroxyphenylglycolaldehyde in the cytosol. L-Metanephrine:oxygen oxidoreductase (deaminating) (flavin-containing) (EC 1.4.3.4, 1.4.3.9), no gene assigned. KEGG R04894; MetaNetX MNXR109199.
- O2 + 3-Hydroxykynurenamine -> H2O2 + NH3 + Quinoline-4,8-diol in the cytosol. 3-Hydroxykynurenamine:oxygen oxidoreductase(deaminating)(flavin-containing) (EC 1.4.3.4, 1.4.3.9), no gene assigned. KEGG R04907; MetaNetX MNXR94907.
- O2 + 5-Hydroxykynurenamine -> H2O2 + NH3 + Quinoline-4,6-diol in the cytosol. 5-Hydroxykynurenamine:oxygen oxidoreductase(deaminating)(flavin-containing) (EC 1.4.3.4, 1.4.3.9), no gene assigned.
- NAD + Isoamyl alcohol <-> H+ + NADH + 3-Methylbutanal in the cytosol. 3-Methylbutanol:NAD(P) oxidoreductase (EC 1.1.1.1), no gene assigned. MetaNetX MNXR95720.
- NAD + 1-Naphthalenemethanol <-> H+ + NADH + 1-Naphthaldehyde in the cytosol. 1-hydroxymethylnaphthalene:NAD+ oxidoreductase (EC 1.1.1.1), no gene assigned. KEGG R06917; MetaNetX MNXR110642.
- NAD + (2-Naphthyl)methanol <-> H+ + NADH + 2-Naphthaldehyde in the cytosol. (2-naphthyl)methanol:NAD+ oxidoreductase (EC 1.1.1.1), no gene assigned. KEGG R06927; MetaNetX MNXR110652.
- H+ + NADH + Chloral hydrate -> H2O + NAD + Trichloroethanol in the cytosol. Trichloroethanol:NAD+ oxidoreductase (EC 1.1.1.1), no gene assigned. KEGG R07105; MetaNetX MNXR110813.
- H+ + NADH + Aldophosphamide <-> NAD + Alcophosphamide in the cytosol. alcophosphamide:NAD+ oxidoreductase (EC 1.1.1.1), no gene assigned. KEGG R08281; MetaNetX MNXR111836.
- NAD + 2-Phenyl-1,3-propanediol monocarbamate <-> H+ + NADH + 3-Carbamoyl-2-phenylpropionaldehyde in the cytosol. 2-phenyl-1,3-propanediol monocarbamate:NAD+ oxidoreductase (EC 1.1.1.1), no gene assigned. KEGG R08306; MetaNetX MNXR111858.
- NAD + 4-Hydroxy-5-phenyltetrahydro-1,3-oxazin-2-one <-> H+ + NADH + 5-Phenyl-1,3-oxazinane-2,4-dione in the cytosol. 4-hydroxy-5-phenyltetrahydro-1,3-oxazin-2-one:NAD+ oxidoreductase (EC 1.1.1.1), no gene assigned. KEGG R08310; MetaNetX MNXR111862.
- H2O + O2 + Didemethylcitalopram -> H2O2 + NH3 + Citalopram aldehyde in the cytosol. didemethylcitalopram:oxygen oxidoreductase(deaminating)(flavin-containing) (EC 1.4.3.4, 1.4.3.9), no gene assigned. KEGG R08348; MetaNetX MNXR97217.
- H2O + O2 + Citalopram -> H2O2 + Citalopram aldehyde + (CH3)2NH in the cytosol. Citalopram:oxygen oxidoreductase(deaminating)(flavin-containing) (EC 1.4.3.4, 1.4.3.9), no gene assigned. KEGG R08346; MetaNetX MNXR111897.
- H2O + O2 + Demethylcitalopram -> H2O2 + Methanamine + Citalopram aldehyde in the cytosol. Demethylcitalopram:oxygen oxidoreductase(deaminating)(flavin-containing) (EC 1.4.3.4, 1.4.3.9), no gene assigned. KEGG R08347; MetaNetX MNXR111898.
- NAD + trans-3-Chloro-2-propene-1-ol <-> H+ + NADH + 3-Chloroallyl aldehyde in the cytosol. trans-3-Chloro-2-propene-1-ol:NAD+ oxidoreductase (EC 1.1.1.1), no gene assigned. KEGG R05233; MetaNetX MNXR109409.
- NAD + cis-3-Chloro-2-propene-1-ol <-> H+ + NADH + cis-3-Chloroallyl aldehyde in the cytosol. cis-3-Chloro-2-propene-1-ol:NAD+ oxidoreductase (EC 1.1.1.1), no gene assigned. KEGG R05234; MetaNetX MNXR109410.

Subsystem: phenylethanol biosynthesis